One subsystem of iAPECO1_1312 (pascalaldo/bigg_models_data), a genome-scale metabolic model of an organism or community that the file does not name: 4 reactions and 4 genes.

1. glyoxalate carboligase, EC 4.1.1.47
   H+ + 2 Glyoxylate → CO2 + 2-Hydroxy-3-oxopropanoate  (cytosol)
   Genes: APECO1_1507

2. glycerate kinase, EC 2.7.1.31
   (R)-Glycerate + ATP → ADP + H+ + 3-Phospho-D-glycerate  (cytosol)
   Genes: APECO1_1501

3. Glycolate dehydrogenase (NAD), EC 1.1.1.26, 1.1.1.29, 1.1.1.79
   H+ + NADH + Glyoxylate → NAD+ + Glycolate  (cytosol)
   Genes: APECO1_2895 or APECO1_118

4. Glycolate dehydrogenase (NADP), EC 1.1.1.79
   Glyoxylate + H+ + NADPH → NADP+ + Glycolate  (cytosol)
   Genes: APECO1_118 or APECO1_2895

Genes: APECO1_1507, APECO1_1501, APECO1_2895, APECO1_118

Subsystem: Glyoxylate Metabolism